Glutathione metabolism in [Eubacterium] sp. CAG:841 (metagenomic species pangenome msp_1003)
Subsystem of Gut microbiome atlas model msp_1003, a genome-scale metabolic model of [Eubacterium] sp. CAG:841 (metagenomic species pangenome msp_1003). It holds 3 reactions.
The model file names no subsystems; reactions are grouped by the subsystem or pathway that their identifiers have in BiGG, VMH, KEGG or MetaCyc, so a group may be only a fragment of its pathway.

1. glutathione hydralase (periplasmic) (rxn00350), EC 2.3.2.2, 3.4.11.4
   H2O + GSH <=> L-Glutamate + Cys-Gly  (cytosol)

2. L-Glutamate:L-cysteine gamma-ligase (ADP-forming) (rxn00646), EC 6.3.2.2
   ATP + L-Glutamate + L-Cysteine => ADP + Phosphate + H+ + gamma-Glutamylcysteine  (cytosol)

3. membrane alanyl aminopeptidase (rxn00650), EC 3.4.11.2, 3.4.11.1, 3.4.11.23, 3.4.13.3
   H2O + Cys-Gly <=> Glycine + L-Cysteine  (cytosol)